One subsystem of Geobacter sulfurreducens PCA (Dengtongchu/Genome-metabolic-model), a genome-scale metabolic model of Geobacter sulfurreducens PCA: 3 reactions and 1 gene.
The model file names no subsystems; reactions are grouped by the subsystem or pathway that their identifiers have in BiGG, VMH, KEGG or MetaCyc, so a group may be only a fragment of its pathway.

- H2O + Nicotinamide adenine dinucleotide + Propanal => 2 H+ + Nicotinamide adenine dinucleotide - reduced + Propionate (n-C3:0) in the cytosol. Aldehyde dehydrogenase  propanal  NAD, no gene assigned. MetaNetX MNXR95751.
- Aminoacetaldehyde C2H5NO + H2O + Nicotinamide adenine dinucleotide => Glycine + 2 H+ + Nicotinamide adenine dinucleotide - reduced in the cytosol. Aldehyde dehydrogenase  aminoacetaldehyde  NAD, no gene assigned. MetaNetX MNXR95752.
- Beta D glucose 6 phosphate <=> Beta D Glucose 1 phosphate in the cytosol. B phosphoglucomutase (EC 5.4.2.6), encoded by AAR35216_1. Rhea 20113, 20114; KEGG R02728; MetaNetX MNXR102549.

Subsystem: Carbohydrates and related molecules